One subsystem of 1302.83 (emmamglass/PATHGENN), a genome-scale metabolic model of Streptococcus gordonii: 7 reactions and 5 genes.
The model file names no subsystems; reactions are grouped by the subsystem or pathway that their identifiers have in BiGG, VMH, KEGG or MetaCyc, so a group may be only a fragment of its pathway.
Identifiers like sgo:SGO_1612 are KEGG genes, often of other species, which seem to stand in for this genome's matching genes.

1. Citrate Synthase, EC 2.3.3.1, 2.3.3.16, 2.3.3.3
   H2O + Acetyl-CoA + Oxaloacetate => CoA + H+ + Citrate  (cytosol)
   Genes: sgo:SGO_1612

2. Aconitate Hydratase, EC 4.2.1.3, 4.2.1.4
   Citrate <=> H2O + cis-Aconitate  (cytosol)
   Genes: ssa:SSA_0702

3. Aconitate Hydratase, Cytoplasmic, Putative / Citrate Hydro-Lyase/Aconitase, Putative, EC 4.2.1.3
   cis-Aconitate + H2O <=> Isocitrate  (cytosol)
   Genes: ssa:SSA_0702

4. Isocitrate:Nadp+ Oxidoreductase, EC 1.1.1.42
   NADP + Isocitrate <=> NADPH + H+ + Oxalosuccinate  (cytosol)
   Genes: sgo:SGO_1611

5. IDH (ambiguous), EC 1.1.1.42, 4.1.1.-
   Oxalosuccinate + H+ => CO2 + 2-Oxoglutarate  (cytosol)
   Genes: sgo:SGO_1611

6. Complex_II, EC 1.3.5.1
   Succinate + Q <=> QH2 + Fumarate  (cytosol)
   Genes: lpd:AYR62_15150

7. Fumarate Hydratase, EC 4.2.1.2
   L-Malate <=> H2O + Fumarate  (cytosol)
   Genes: ccv:CCV52592_0433

Subsystem: Citrate cycle (TCA cycle)